# Fatty acid metabolism - Nocardia farcinica IFM 10152
KEGG pathway nfa01212
Organism: Nocardia farcinica IFM 10152 (Prokaryotes > Bacteria > Actinomycetota > Nocardia)
Genes are placed on KEGG's reference pathway by orthology. The organism may not use every step.
Class: Pathway map

Fatty acid biosynthesis, elongation (module M00083, complete in this genome)
1. Acetyl-[acyl-carrier protein] + Malonyl-[acyl-carrier protein] => Acetoacetyl-[acp]. Acetyl-[acyl-carrier protein] + Malonyl-[acyl-carrier protein] <=> Acetoacetyl-[acp] + CO2 + Acyl-carrier protein (R04355, EC 2.3.1.179, 2.3.1.-). Catalysed by 3-oxoacyl-[acyl-carrier-protein] synthase II: NFA_19080; fatty acid synthase, bacteria type: NFA_12570.
2. Acetoacetyl-[acp] => (3R)-3-Hydroxybutanoyl-[acyl-carrier protein]. (3R)-3-Hydroxybutanoyl-[acyl-carrier protein] + NADP+ <=> Acetoacetyl-[acp] + NADPH + H+ (R04533, EC 1.1.1.100, 2.3.1.-). Catalysed by 3-oxoacyl-[acyl-carrier protein] reductase: NFA_23600, NFA_25910, NFA_28470, NFA_33940, NFA_34110, NFA_37670, NFA_43330, NFA_4850, NFA_54610; fatty acid synthase, bacteria type: NFA_12570.
3. (3R)-3-Hydroxybutanoyl-[acyl-carrier protein] => But-2-enoyl-[acyl-carrier protein]. (3R)-3-Hydroxybutanoyl-[acyl-carrier protein] <=> But-2-enoyl-[acyl-carrier protein] + H2O (R04428, EC 2.3.1.-). Catalysed by fatty acid synthase, bacteria type: NFA_12570.
4. But-2-enoyl-[acyl-carrier protein] => Butyryl-[acp]. Butyryl-[acp] + NAD+ <=> But-2-enoyl-[acyl-carrier protein] + NADH + H+ (R04429, EC 2.3.1.-). Catalysed by fatty acid synthase, bacteria type: NFA_12570.
5. Butyryl-[acp] + Malonyl-[acyl-carrier protein] => 3-Oxohexanoyl-[acp]. Butyryl-[acp] + Malonyl-[acyl-carrier protein] <=> 3-Oxohexanoyl-[acp] + CO2 + Acyl-carrier protein (R04952, EC 2.3.1.179, 2.3.1.-). Catalysed by 3-oxoacyl-[acyl-carrier-protein] synthase II: NFA_19080; fatty acid synthase, bacteria type: NFA_12570.
6. 3-Oxohexanoyl-[acp] => (3R)-3-Hydroxyhexanoyl-[acyl-carrier protein]. (3R)-3-Hydroxyhexanoyl-[acyl-carrier protein] + NADP+ <=> 3-Oxohexanoyl-[acp] + NADPH + H+ (R04953, EC 1.1.1.100, 2.3.1.-). Catalysed by 3-oxoacyl-[acyl-carrier protein] reductase: NFA_23600, NFA_25910, NFA_28470, NFA_33940, NFA_34110, NFA_37670, NFA_43330, NFA_4850, NFA_54610; fatty acid synthase, bacteria type: NFA_12570.
7. (3R)-3-Hydroxyhexanoyl-[acyl-carrier protein] => trans-Hex-2-enoyl-[acp]. (3R)-3-Hydroxyhexanoyl-[acyl-carrier protein] <=> trans-Hex-2-enoyl-[acp] + H2O (R04954, EC 2.3.1.-). Catalysed by fatty acid synthase, bacteria type: NFA_12570.
8. trans-Hex-2-enoyl-[acp] => Hexanoyl-[acp]. Hexanoyl-[acp] + NAD+ <=> trans-Hex-2-enoyl-[acp] + NADH + H+ (R04955, EC 2.3.1.-). Catalysed by fatty acid synthase, bacteria type: NFA_12570.
9. Hexanoyl-[acp] + Malonyl-[acyl-carrier protein] => 3-Oxooctanoyl-[acp]. Hexanoyl-[acp] + Malonyl-[acyl-carrier protein] <=> 3-Oxooctanoyl-[acp] + CO2 + Acyl-carrier protein (R04957, EC 2.3.1.179, 2.3.1.-). Catalysed by 3-oxoacyl-[acyl-carrier-protein] synthase II: NFA_19080; fatty acid synthase, bacteria type: NFA_12570.
10. 3-Oxooctanoyl-[acp] => (3R)-3-Hydroxyoctanoyl-[acyl-carrier protein]. (3R)-3-Hydroxyoctanoyl-[acyl-carrier protein] + NADP+ <=> 3-Oxooctanoyl-[acp] + NADPH + H+ (R04536, EC 1.1.1.100, 2.3.1.-). Catalysed by 3-oxoacyl-[acyl-carrier protein] reductase: NFA_23600, NFA_25910, NFA_28470, NFA_33940, NFA_34110, NFA_37670, NFA_43330, NFA_4850, NFA_54610; fatty acid synthase, bacteria type: NFA_12570.
11. (3R)-3-Hydroxyoctanoyl-[acyl-carrier protein] => trans-Oct-2-enoyl-[acp]. (3R)-3-Hydroxyoctanoyl-[acyl-carrier protein] <=> trans-Oct-2-enoyl-[acp] + H2O (R04537, EC 2.3.1.-). Catalysed by fatty acid synthase, bacteria type: NFA_12570.
12. trans-Oct-2-enoyl-[acp] => Octanoyl-[acp]. Octanoyl-[acp] + NAD+ <=> trans-Oct-2-enoyl-[acp] + NADH + H+ (R04958, EC 2.3.1.-). Catalysed by fatty acid synthase, bacteria type: NFA_12570.
13. Octanoyl-[acp] + Malonyl-[acyl-carrier protein] => 3-Oxodecanoyl-[acp]. Octanoyl-[acp] + Malonyl-[acyl-carrier protein] <=> 3-Oxodecanoyl-[acp] + CO2 + Acyl-carrier protein (R04960, EC 2.3.1.179, 2.3.1.-). Catalysed by 3-oxoacyl-[acyl-carrier-protein] synthase II: NFA_19080; fatty acid synthase, bacteria type: NFA_12570.
14. 3-Oxodecanoyl-[acp] => (3R)-3-Hydroxydecanoyl-[acyl-carrier protein]. (3R)-3-Hydroxydecanoyl-[acyl-carrier protein] + NADP+ <=> 3-Oxodecanoyl-[acp] + NADPH (R04534, EC 1.1.1.100, 2.3.1.-). Catalysed by 3-oxoacyl-[acyl-carrier protein] reductase: NFA_23600, NFA_25910, NFA_28470, NFA_33940, NFA_34110, NFA_37670, NFA_43330, NFA_4850, NFA_54610; fatty acid synthase, bacteria type: NFA_12570.
15. (3R)-3-Hydroxydecanoyl-[acyl-carrier protein] => trans-Dec-2-enoyl-[acp]. (3R)-3-Hydroxydecanoyl-[acyl-carrier protein] <=> trans-Dec-2-enoyl-[acp] + H2O (R04535, EC 2.3.1.-). Catalysed by fatty acid synthase, bacteria type: NFA_12570.
16. trans-Dec-2-enoyl-[acp] => Decanoyl-[acp]. Decanoyl-[acp] + NAD+ <=> trans-Dec-2-enoyl-[acp] + NADH + H+ (R04961, EC 2.3.1.-). Catalysed by fatty acid synthase, bacteria type: NFA_12570.
17. Decanoyl-[acp] + Malonyl-[acyl-carrier protein] => 3-Oxododecanoyl-[acp]. Decanoyl-[acp] + Malonyl-[acyl-carrier protein] <=> 3-Oxododecanoyl-[acp] + CO2 + Acyl-carrier protein (R04963, EC 2.3.1.179, 2.3.1.-). Catalysed by 3-oxoacyl-[acyl-carrier-protein] synthase II: NFA_19080; fatty acid synthase, bacteria type: NFA_12570.
18. 3-Oxododecanoyl-[acp] => (3R)-3-Hydroxydodecanoyl-[acyl-carrier protein]. (3R)-3-Hydroxydodecanoyl-[acyl-carrier protein] + NADP+ <=> 3-Oxododecanoyl-[acp] + NADPH + H+ (R04964, EC 1.1.1.100, 2.3.1.-). Catalysed by 3-oxoacyl-[acyl-carrier protein] reductase: NFA_23600, NFA_25910, NFA_28470, NFA_33940, NFA_34110, NFA_37670, NFA_43330, NFA_4850, NFA_54610; fatty acid synthase, bacteria type: NFA_12570.
19. (3R)-3-Hydroxydodecanoyl-[acyl-carrier protein] => trans-Dodec-2-enoyl-[acp]. (3R)-3-Hydroxydodecanoyl-[acyl-carrier protein] <=> trans-Dodec-2-enoyl-[acp] + H2O (R04965, EC 2.3.1.-). Catalysed by fatty acid synthase, bacteria type: NFA_12570.
20. trans-Dodec-2-enoyl-[acp] => Dodecanoyl-[acyl-carrier protein]. Dodecanoyl-[acyl-carrier protein] + NAD+ <=> trans-Dodec-2-enoyl-[acp] + NADH + H+ (R04724, EC 2.3.1.-). Catalysed by fatty acid synthase, bacteria type: NFA_12570.
21. Dodecanoyl-[acyl-carrier protein] + Malonyl-[acyl-carrier protein] => 3-Oxotetradecanoyl-[acp]. Dodecanoyl-[acyl-carrier protein] + Malonyl-[acyl-carrier protein] <=> 3-Oxotetradecanoyl-[acp] + CO2 + Acyl-carrier protein (R04726, EC 2.3.1.179, 2.3.1.-). Catalysed by 3-oxoacyl-[acyl-carrier-protein] synthase II: NFA_19080; fatty acid synthase, bacteria type: NFA_12570.
22. 3-Oxotetradecanoyl-[acp] => (3R)-3-Hydroxytetradecanoyl-[acyl-carrier protein]. (3R)-3-Hydroxytetradecanoyl-[acyl-carrier protein] + NADP+ <=> 3-Oxotetradecanoyl-[acp] + NADPH + H+ (R04566, EC 1.1.1.100, 2.3.1.-). Catalysed by 3-oxoacyl-[acyl-carrier protein] reductase: NFA_23600, NFA_25910, NFA_28470, NFA_33940, NFA_34110, NFA_37670, NFA_43330, NFA_4850, NFA_54610; fatty acid synthase, bacteria type: NFA_12570.
23. (3R)-3-Hydroxytetradecanoyl-[acyl-carrier protein] => trans-Tetradec-2-enoyl-[acp]. (3R)-3-Hydroxytetradecanoyl-[acyl-carrier protein] <=> trans-Tetradec-2-enoyl-[acp] + H2O (R04568, EC 2.3.1.-). Catalysed by fatty acid synthase, bacteria type: NFA_12570.
24. trans-Tetradec-2-enoyl-[acp] => Tetradecanoyl-[acp]. Tetradecanoyl-[acp] + NAD+ <=> trans-Tetradec-2-enoyl-[acp] + NADH + H+ (R04966, EC 2.3.1.-). Catalysed by fatty acid synthase, bacteria type: NFA_12570.
25. Tetradecanoyl-[acp] + Malonyl-[acyl-carrier protein] => 3-Oxohexadecanoyl-[acp]. Tetradecanoyl-[acp] + Malonyl-[acyl-carrier protein] <=> 3-Oxohexadecanoyl-[acp] + CO2 + Acyl-carrier protein (R04968, EC 2.3.1.179, 2.3.1.-). Catalysed by 3-oxoacyl-[acyl-carrier-protein] synthase II: NFA_19080; fatty acid synthase, bacteria type: NFA_12570.
26. 3-Oxohexadecanoyl-[acp] => (3R)-3-Hydroxypalmitoyl-[acyl-carrier protein]. (3R)-3-Hydroxypalmitoyl-[acyl-carrier protein] + NADP+ <=> 3-Oxohexadecanoyl-[acp] + NADPH + H+ (R04543, EC 1.1.1.100, 2.3.1.-). Catalysed by 3-oxoacyl-[acyl-carrier protein] reductase: NFA_23600, NFA_25910, NFA_28470, NFA_33940, NFA_34110, NFA_37670, NFA_43330, NFA_4850, NFA_54610; fatty acid synthase, bacteria type: NFA_12570.
27. (3R)-3-Hydroxypalmitoyl-[acyl-carrier protein] => trans-Hexadec-2-enoyl-[acp]. (3R)-3-Hydroxypalmitoyl-[acyl-carrier protein] <=> trans-Hexadec-2-enoyl-[acp] + H2O (R04544, EC 2.3.1.-). Catalysed by fatty acid synthase, bacteria type: NFA_12570.
28. trans-Hexadec-2-enoyl-[acp] => Hexadecanoyl-[acp]. Hexadecanoyl-[acp] + NAD+ <=> trans-Hexadec-2-enoyl-[acp] + NADH + H+ (R04969, EC 2.3.1.-). Catalysed by fatty acid synthase, bacteria type: NFA_12570.

beta-Oxidation (module M00087, complete in this genome)
1. Palmitoyl-CoA => trans-Hexadec-2-enoyl-CoA. Palmitoyl-CoA + FAD <=> trans-Hexadec-2-enoyl-CoA + FADH2 (R01279, EC 1.3.3.6, 1.3.8.7, 1.3.8.8). Catalysed by acyl-CoA oxidase: NFA_24790; acyl-CoA dehydrogenase: fadE20 (NFA_22380), fadE21 (NFA_22680), fadE26 (NFA_24990), fadE27 (NFA_25560), NFA_25620, fadE30 (NFA_33820), fadE31 (NFA_34080), fadE33 (NFA_35440), NFA_40720, fadE36 (NFA_43520), fadE1 (NFA_4420), fadE38 (NFA_44930), fadE45 (NFA_53310), NFA_700; long-chain-acyl-CoA dehydrogenase: fadE19 (NFA_21770), fadE35 (NFA_38250).
2. trans-Hexadec-2-enoyl-CoA <=> (S)-3-Hydroxyhexadecanoyl-CoA. (S)-3-Hydroxyhexadecanoyl-CoA <=> trans-Hexadec-2-enoyl-CoA + H2O (R04738, EC 4.2.1.17). Catalysed by enoyl-CoA hydratase: echA8 (NFA_10410), echA17 (NFA_33800), echA18 (NFA_42890); 3-hydroxyacyl-CoA dehydrogenase / enoyl-CoA hydratase / 3-hydroxybutyryl-CoA epimerase: fadB (NFA_2860).
3. (S)-3-Hydroxyhexadecanoyl-CoA <=> 3-Oxopalmitoyl-CoA. (S)-3-Hydroxyhexadecanoyl-CoA + NAD+ <=> 3-Oxopalmitoyl-CoA + NADH + H+ (R04737, EC 1.1.1.35). Catalysed by 3-hydroxyacyl-CoA dehydrogenase / enoyl-CoA hydratase / 3-hydroxybutyryl-CoA epimerase: fadB.
4. 3-Oxopalmitoyl-CoA <=> Tetradecanoyl-CoA + Acetyl-CoA. Tetradecanoyl-CoA + Acetyl-CoA <=> CoA + 3-Oxopalmitoyl-CoA (R03991, EC 2.3.1.16). Catalysed by acetyl-CoA acyltransferase: fadA2 (NFA_4890), fadA3 (NFA_5170), NFA_20950, fadA8 (NFA_43320), fadA9 (NFA_46060), fadA12 (NFA_55420).
5. Tetradecanoyl-CoA => trans-Tetradec-2-enoyl-CoA. Tetradecanoyl-CoA + FAD <=> trans-Tetradec-2-enoyl-CoA + FADH2 (R03990, EC 1.3.3.6, 1.3.8.7, 1.3.8.8). Catalysed by acyl-CoA oxidase: NFA_24790; acyl-CoA dehydrogenase: fadE20, fadE21, fadE26, fadE27, NFA_25620, fadE30, fadE31, fadE33, NFA_40720, fadE36, fadE1, fadE38, fadE45, NFA_700; long-chain-acyl-CoA dehydrogenase: fadE19, fadE35.
6. trans-Tetradec-2-enoyl-CoA <=> (S)-3-Hydroxytetradecanoyl-CoA. (S)-3-Hydroxytetradecanoyl-CoA <=> trans-Tetradec-2-enoyl-CoA + H2O (R04740, EC 4.2.1.17). Catalysed by enoyl-CoA hydratase: echA8, echA17, echA18; 3-hydroxyacyl-CoA dehydrogenase / enoyl-CoA hydratase / 3-hydroxybutyryl-CoA epimerase: fadB.
7. (S)-3-Hydroxytetradecanoyl-CoA <=> 3-Oxotetradecanoyl-CoA. (S)-3-Hydroxytetradecanoyl-CoA + NAD+ <=> 3-Oxotetradecanoyl-CoA + NADH (R04739, EC 1.1.1.35). Catalysed by 3-hydroxyacyl-CoA dehydrogenase / enoyl-CoA hydratase / 3-hydroxybutyryl-CoA epimerase: fadB.
8. 3-Oxotetradecanoyl-CoA <=> Lauroyl-CoA + Acetyl-CoA. Lauroyl-CoA + Acetyl-CoA <=> CoA + 3-Oxotetradecanoyl-CoA (R03858, EC 2.3.1.16). Catalysed by acetyl-CoA acyltransferase: fadA2, fadA3, NFA_20950, fadA8, fadA9, fadA12.
9. Lauroyl-CoA => 2-trans-Dodecenoyl-CoA. Lauroyl-CoA + FAD <=> 2-trans-Dodecenoyl-CoA + FADH2 (R03857, EC 1.3.3.6, 1.3.8.7, 1.3.8.8). Catalysed by acyl-CoA oxidase: NFA_24790; acyl-CoA dehydrogenase: fadE20, fadE21, fadE26, fadE27, NFA_25620, fadE30, fadE31, fadE33, NFA_40720, fadE36, fadE1, fadE38, fadE45, NFA_700; long-chain-acyl-CoA dehydrogenase: fadE19, fadE35.
10. 2-trans-Dodecenoyl-CoA <=> (S)-3-Hydroxydodecanoyl-CoA. (S)-3-Hydroxydodecanoyl-CoA <=> 2-trans-Dodecenoyl-CoA + H2O (R04170, EC 4.2.1.17). Catalysed by enoyl-CoA hydratase: echA8, echA17, echA18; 3-hydroxyacyl-CoA dehydrogenase / enoyl-CoA hydratase / 3-hydroxybutyryl-CoA epimerase: fadB.
11. (S)-3-Hydroxydodecanoyl-CoA <=> 3-Oxododecanoyl-CoA. (S)-3-Hydroxydodecanoyl-CoA + NAD+ <=> 3-Oxododecanoyl-CoA + NADH + H+ (R04741, EC 1.1.1.35). Catalysed by 3-hydroxyacyl-CoA dehydrogenase / enoyl-CoA hydratase / 3-hydroxybutyryl-CoA epimerase: fadB.
12. 3-Oxododecanoyl-CoA <=> Decanoyl-CoA + Acetyl-CoA. Decanoyl-CoA + Acetyl-CoA <=> CoA + 3-Oxododecanoyl-CoA (R04742, EC 2.3.1.16). Catalysed by acetyl-CoA acyltransferase: fadA2, fadA3, NFA_20950, fadA8, fadA9, fadA12.
13. Decanoyl-CoA => trans-Dec-2-enoyl-CoA. Decanoyl-CoA + FAD <=> trans-Dec-2-enoyl-CoA + FADH2 (R04754, EC 1.3.3.6, 1.3.8.7, 1.3.8.8). Catalysed by acyl-CoA oxidase: NFA_24790; acyl-CoA dehydrogenase: fadE20, fadE21, fadE26, fadE27, NFA_25620, fadE30, fadE31, fadE33, NFA_40720, fadE36, fadE1, fadE38, fadE45, NFA_700; long-chain-acyl-CoA dehydrogenase: fadE19, fadE35.
14. trans-Dec-2-enoyl-CoA <=> (S)-Hydroxydecanoyl-CoA. (S)-Hydroxydecanoyl-CoA <=> trans-Dec-2-enoyl-CoA + H2O (R04744, EC 4.2.1.17). Catalysed by enoyl-CoA hydratase: echA8, echA17, echA18; 3-hydroxyacyl-CoA dehydrogenase / enoyl-CoA hydratase / 3-hydroxybutyryl-CoA epimerase: fadB.
15. (S)-Hydroxydecanoyl-CoA <=> 3-Oxodecanoyl-CoA. Reaction R04743. No gene is listed for this step.
16. 3-Oxodecanoyl-CoA <=> Octanoyl-CoA + Acetyl-CoA. Octanoyl-CoA + Acetyl-CoA <=> CoA + 3-Oxodecanoyl-CoA (R03778, EC 2.3.1.16). Catalysed by acetyl-CoA acyltransferase: fadA2, fadA3, NFA_20950, fadA8, fadA9, fadA12.
17. Octanoyl-CoA => trans-Oct-2-enoyl-CoA. Octanoyl-CoA + FAD <=> trans-Oct-2-enoyl-CoA + FADH2 (R03777, EC 1.3.3.6, 1.3.8.7, 1.3.8.8). Catalysed by acyl-CoA oxidase: NFA_24790; acyl-CoA dehydrogenase: fadE20, fadE21, fadE26, fadE27, NFA_25620, fadE30, fadE31, fadE33, NFA_40720, fadE36, fadE1, fadE38, fadE45, NFA_700; long-chain-acyl-CoA dehydrogenase: fadE19, fadE35.
18. trans-Oct-2-enoyl-CoA <=> (S)-3-Hydroxyoctanoyl-CoA. (S)-3-Hydroxyoctanoyl-CoA <=> trans-Oct-2-enoyl-CoA + H2O (R04746, EC 4.2.1.17). Catalysed by enoyl-CoA hydratase: echA8, echA17, echA18; 3-hydroxyacyl-CoA dehydrogenase / enoyl-CoA hydratase / 3-hydroxybutyryl-CoA epimerase: fadB.
19. (S)-3-Hydroxyoctanoyl-CoA <=> 3-Oxooctanoyl-CoA. (S)-3-Hydroxyoctanoyl-CoA + NAD+ <=> 3-Oxooctanoyl-CoA + NADH + H+ (R04745, EC 1.1.1.35). Catalysed by 3-hydroxyacyl-CoA dehydrogenase / enoyl-CoA hydratase / 3-hydroxybutyryl-CoA epimerase: fadB.
20. 3-Oxooctanoyl-CoA <=> Hexanoyl-CoA + Acetyl-CoA. Hexanoyl-CoA + Acetyl-CoA <=> CoA + 3-Oxooctanoyl-CoA (R04747, EC 2.3.1.16). Catalysed by acetyl-CoA acyltransferase: fadA2, fadA3, NFA_20950, fadA8, fadA9, fadA12.
21. Hexanoyl-CoA => trans-Hex-2-enoyl-CoA. Hexanoyl-CoA + FAD <=> trans-Hex-2-enoyl-CoA + FADH2 (R04751, EC 1.3.3.6, 1.3.8.7, 1.3.8.8). Catalysed by acyl-CoA oxidase: NFA_24790; acyl-CoA dehydrogenase: fadE20, fadE21, fadE26, fadE27, NFA_25620, fadE30, fadE31, fadE33, NFA_40720, fadE36, fadE1, fadE38, fadE45, NFA_700; long-chain-acyl-CoA dehydrogenase: fadE19, fadE35.
22. trans-Hex-2-enoyl-CoA <=> (S)-Hydroxyhexanoyl-CoA. (S)-Hydroxyhexanoyl-CoA <=> trans-Hex-2-enoyl-CoA + H2O (R04749, EC 4.2.1.17). Catalysed by enoyl-CoA hydratase: echA8, echA17, echA18; 3-hydroxyacyl-CoA dehydrogenase / enoyl-CoA hydratase / 3-hydroxybutyryl-CoA epimerase: fadB.
23. (S)-Hydroxyhexanoyl-CoA <=> 3-Oxohexanoyl-CoA. (S)-Hydroxyhexanoyl-CoA + NAD+ <=> 3-Oxohexanoyl-CoA + NADH + H+ (R04748, EC 1.1.1.35). Catalysed by 3-hydroxyacyl-CoA dehydrogenase / enoyl-CoA hydratase / 3-hydroxybutyryl-CoA epimerase: fadB.
24. 3-Oxohexanoyl-CoA <=> Butanoyl-CoA + Acetyl-CoA. Acetyl-CoA + Butanoyl-CoA <=> CoA + 3-Oxohexanoyl-CoA (R01177, EC 2.3.1.16, 2.3.1.9). Catalysed by acetyl-CoA C-acetyltransferase: fadA4 (NFA_10750), fadA (NFA_2850), fadA6 (NFA_34130), fadA10 (NFA_48350), fadA2, fadA3, NFA_5210, NFA_54450, fadA11 (NFA_54600); acetyl-CoA acyltransferase: fadA2, fadA3, NFA_20950, fadA8, fadA9, fadA12.
25. Butanoyl-CoA <=> Crotonoyl-CoA. Butanoyl-CoA + FAD <=> FADH2 + Crotonoyl-CoA (R01175, EC 1.3.3.6, 1.3.8.7). Catalysed by acyl-CoA oxidase: NFA_24790; acyl-CoA dehydrogenase: fadE20, fadE21, fadE26, fadE27, NFA_25620, fadE30, fadE31, fadE33, NFA_40720, fadE36, fadE1, fadE38, fadE45, NFA_700.
26. Crotonoyl-CoA <=> (S)-3-Hydroxybutanoyl-CoA. (S)-3-Hydroxybutanoyl-CoA <=> Crotonoyl-CoA + H2O (R03026, EC 4.2.1.17). Catalysed by enoyl-CoA hydratase: echA8, echA17, echA18; 3-hydroxyacyl-CoA dehydrogenase / enoyl-CoA hydratase / 3-hydroxybutyryl-CoA epimerase: fadB.
27. (S)-3-Hydroxybutanoyl-CoA <=> Acetoacetyl-CoA. (S)-3-Hydroxybutanoyl-CoA + NAD+ <=> Acetoacetyl-CoA + NADH + H+ (R01975, EC 1.1.1.35). Catalysed by 3-hydroxyacyl-CoA dehydrogenase / enoyl-CoA hydratase / 3-hydroxybutyryl-CoA epimerase: fadB.
28. Acetoacetyl-CoA <=> Acetyl-CoA. 2 Acetyl-CoA <=> CoA + Acetoacetyl-CoA (R00238, EC 2.3.1.16, 2.3.1.9). Catalysed by acetyl-CoA C-acetyltransferase: fadA4, fadA, fadA6, fadA10, fadA2, fadA3, NFA_5210, NFA_54450, fadA11; acetyl-CoA acyltransferase: fadA2, fadA3, NFA_20950, fadA8, fadA9, fadA12.

Fatty acid biosynthesis, initiation (module M00082, complete in this genome)
1. Acetyl-CoA => Malonyl-CoA. ATP + Acetyl-CoA + HCO3- <=> ADP + Orthophosphate + Malonyl-CoA (R00742, EC 6.4.1.2). Catalysed by acetyl-CoA carboxylase biotin carboxyl carrier protein: NFA_45820; acetyl-CoA/propionyl-CoA/long-chain acyl-CoA carboxylase, biotin carboxylase, biotin carboxyl carrier protein: NFA_9890; acetyl-CoA/propionyl-CoA carboxylase carboxyl transferase subunit: NFA_16180.
2. Malonyl-CoA => Malonyl-[acyl-carrier protein]. Malonyl-CoA + Acyl-carrier protein <=> CoA + Malonyl-[acyl-carrier protein] (R01626, EC 2.3.1.39, 2.3.1.-). Catalysed by [acyl-carrier-protein] S-malonyltransferase: fabD (NFA_16150); fatty acid synthase, bacteria type: NFA_12570.
3. From the substrate of step 1: Acetyl-CoA => Acetyl-[acyl-carrier protein]. Acetyl-CoA + Acyl-carrier protein <=> CoA + Acetyl-[acyl-carrier protein] (R01624, EC 2.3.1.-). Catalysed by fatty acid synthase, bacteria type: NFA_12570.
4. Acetyl-[acyl-carrier protein] + Malonyl-[acyl-carrier protein] => Acetoacetyl-[acp]. Reaction R04355 (NFA_19080, NFA_12570), as in step 1 of module M00083.
  Alternative to steps 3-4: Acetyl-CoA + Malonyl-[acyl-carrier protein] => Acetoacetyl-[acp]. Acetyl-CoA + Malonyl-[acyl-carrier protein] <=> Acetoacetyl-[acp] + CoA + CO2 (R10707, EC 2.3.1.180). Catalysed by 3-oxoacyl-[acyl-carrier-protein] synthase III: NFA_34560, NFA_55190.

Further reactions
  (6Z,9Z,12Z,15Z,18Z,21Z)-Tetracosahexaenoyl-CoA => (2E,6Z,9Z,12Z,15Z,18Z,21Z)-Tetracosaheptaenoyl-CoA. (6Z,9Z,12Z,15Z,18Z,21Z)-Tetracosahexaenoyl-CoA + Oxygen <=> (2E,6Z,9Z,12Z,15Z,18Z,21Z)-Tetracosaheptaenoyl-CoA + Hydrogen peroxide (R07934, EC 1.3.3.6). Catalysed by acyl-CoA oxidase: NFA_24790.
  (6Z,9Z,12Z,15Z,18Z)-Tetracosapentaenoyl-CoA => (2E,6Z,9Z,12Z,15Z,18Z)-Tetracosahexaenoyl-CoA. (6Z,9Z,12Z,15Z,18Z)-Tetracosapentaenoyl-CoA + Oxygen <=> (2E,6Z,9Z,12Z,15Z,18Z)-Tetracosahexaenoyl-CoA + Hydrogen peroxide (R07950, EC 1.3.3.6). Catalysed by acyl-CoA oxidase: NFA_24790.
  Hexadecanoic acid => Palmitoyl-CoA. ATP + Hexadecanoic acid + CoA <=> AMP + Palmitoyl-CoA + Diphosphate (R01280, EC 6.2.1.3). Catalysed by long-chain-fatty-acid---CoA ligase: NFA_32170, NFA_35420, NFA_47040, NFA_5250.
  Hexadecanoyl-[acp] => 3-Oxostearoyl-[acp]. Hexadecanoyl-[acp] + Malonyl-[acyl-carrier protein] <=> 3-Oxostearoyl-[acp] + Acyl-carrier protein + CO2 (R07762, EC 2.3.1.179, 2.3.1.-). Catalysed by 3-oxoacyl-[acyl-carrier-protein] synthase II: NFA_19080; fatty acid synthase, bacteria type: NFA_12570.
  3-Oxostearoyl-[acp] => (3R)-3-Hydroxyoctadecanoyl-[acyl-carrier protein]. 3-Oxostearoyl-[acp] + NADPH + H+ <=> (3R)-3-Hydroxyoctadecanoyl-[acyl-carrier protein] + NADP+ (R07763, EC 1.1.1.100, 2.3.1.-). Catalysed by 3-oxoacyl-[acyl-carrier protein] reductase: NFA_23600, NFA_25910, NFA_28470, NFA_33940, NFA_34110, NFA_37670, NFA_43330, NFA_4850, NFA_54610; fatty acid synthase, bacteria type: NFA_12570.
  (3R)-3-Hydroxyoctadecanoyl-[acyl-carrier protein] => (2E)-Octadecenoyl-[acp]. (3R)-3-Hydroxyoctadecanoyl-[acyl-carrier protein] <=> (2E)-Octadecenoyl-[acp] + H2O (R07764, EC 2.3.1.-). Catalysed by fatty acid synthase, bacteria type: NFA_12570.
  (2E)-Octadecenoyl-[acp] => Octadecanoyl-[acyl-carrier protein]. (2E)-Octadecenoyl-[acp] + NADH + H+ <=> Octadecanoyl-[acyl-carrier protein] + NAD+ (R07765, EC 2.3.1.-). Catalysed by fatty acid synthase, bacteria type: NFA_12570.
  Links Octadecanoyl-[acyl-carrier protein] and Oleoyl-[acyl-carrier protein]. Octadecanoyl-[acyl-carrier protein] + 2 Reduced ferredoxin + Oxygen + 2 H+ <=> Oleoyl-[acyl-carrier protein] + 2 Oxidized ferredoxin + 2 H2O (R03370, EC 1.14.19.2). Catalysed by acyl-[acyl-carrier protein] desaturase: NFA_48120, NFA_6080.
  Hexadecanoyl-[acp] => Palmitoyl-CoA. Hexadecanoyl-[acp] + CoA <=> Palmitoyl-CoA + Acyl-carrier protein (R10700, EC 2.3.1.-). Catalysed by fatty acid synthase, bacteria type: NFA_12570.
  Links Stearoyl-CoA and Oleoyl-CoA. Stearoyl-CoA + NADPH + H+ + Oxygen <=> Oleoyl-CoA + NADP+ + 2 H2O (R12048, EC 1.14.19.-). Catalysed by NADPH-dependent stearoyl-CoA 9-desaturase: NFA_12950, NFA_46030, NFA_46040; stearoyl-CoA 9-desaturase NADPH oxidoreductase: NFA_12940, NFA_46020.

Modules complete in this genome
  beta-Oxidation, acyl-CoA synthesis (M00086)
  Fatty acid biosynthesis, initiation (M00082)
  Fatty acid biosynthesis, elongation (M00083)
  beta-Oxidation (M00087)

Related pathways
  Citrate cycle (TCA cycle)
